Path2Models BMID000000142706: genome-scale metabolic model of Lactococcus lactis subsp. lactis (strain CV56)
Generated automatically from KEGG and MetaCyc with the SuBliMinaL Toolbox for the Path2Models project (PMID 24180668). The file also holds 741 placeholder transport steps without genes, one for each metabolite, which are not listed.

The model has 726 reactions, 1425 metabolites and 430 genes. Metabolites by compartment: intracellular 697, extracellular 695, biomass 33.
The model assigns no subsystems; reactions are grouped by the KEGG pathway of their KEGG reaction, so a group may be only a fragment of its pathway. Arrows are two-way because the pipeline did not curate directions.

Subsystems (reactions, genes):
- Purine metabolism: 77, 55
- Pyrimidine metabolism: 64, 48
- Fatty acid biosynthesis: 42, 13
- Glycolysis / Gluconeogenesis: 34, 38
- Amino sugar and nucleotide sugar metabolism: 31, 28
- Arginine and proline metabolism: 30, 22
- Phenylalanine, tyrosine and tryptophan biosynthesis: 29, 20
- Pyruvate metabolism: 26, 30
- Cysteine and methionine metabolism: 26, 20
- Alanine, aspartate and glutamate metabolism: 24, 22
- Valine, leucine and isoleucine biosynthesis: 24, 12
- Aminoacyl-tRNA biosynthesis: 24, 25
- One carbon pool by folate: 23, 11
- Pentose phosphate pathway: 22, 19
- Glycine, serine and threonine metabolism: 19, 21
- Citrate cycle (TCA cycle): 18, 14
- Starch and sucrose metabolism: 18, 17
- Carbon fixation pathways in prokaryotes: 17, 26
- Methane metabolism: 16, 26
- Fructose and mannose metabolism: 16, 15
- Galactose metabolism: 16, 9
- Pantothenate and CoA biosynthesis: 16, 15
- Reactions with no subsystem: 15, 24
- Peptidoglycan biosynthesis: 15, 12
- Terpenoid backbone biosynthesis: 14, 14
- Lysine biosynthesis: 14, 12
- Folate biosynthesis: 14, 5
- Carbon fixation in photosynthetic organisms: 13, 12
- Ubiquinone and other terpenoid-quinone biosynthesis: 13, 9
- Glycerophospholipid metabolism: 13, 11
- Valine, leucine and isoleucine degradation: 12, 9
- Butanoate metabolism: 11, 18
- Thiamine metabolism: 11, 10
- Nicotinate and nicotinamide metabolism: 11, 7
- Histidine metabolism: 10, 10
- Biotin metabolism: 10, 8
- Glyoxylate and dicarboxylate metabolism: 9, 8
- Glycerolipid metabolism: 9, 10
- Selenocompound metabolism: 9, 8
- Riboflavin metabolism: 9, 5
- Vitamin B6 metabolism: 8, 3
- Pentose and glucuronate interconversions: 7, 6
- Glutathione metabolism: 7, 7
- Nitrogen metabolism: 7, 8
- Propanoate metabolism: 6, 13
- Phenylalanine metabolism: 6, 3
- Taurine and hypotaurine metabolism: 6, 7
- Streptomycin biosynthesis: 6, 7
- Biosynthesis of unsaturated fatty acids: 5, 7
- C5-Branched dibasic acid metabolism: 5, 8
- D-Glutamine and D-glutamate metabolism: 5, 5
- Inositol phosphate metabolism: 4, 2
- Benzoate degradation: 4, 6
- Sulfur metabolism: 4, 5
- Tyrosine metabolism: 4, 3
- Polyketide sugar unit biosynthesis: 4, 5
- Porphyrin and chlorophyll metabolism: 4, 3
- Fatty acid degradation: 3, 4
- Tryptophan metabolism: 3, 4
- Cyanoamino acid metabolism: 3, 4
- Glucosinolate biosynthesis: 3, 2
- D-Alanine metabolism: 3, 4
- Synthesis and degradation of ketone bodies: 2, 3
- Novobiocin biosynthesis: 2, 2
- Isoquinoline alkaloid biosynthesis: 2, 1
- Tropane, piperidine and pyridine alkaloid biosynthesis: 2, 1
- Styrene degradation: 2, 1
- Dioxin degradation: 2, 2
- Xylene degradation: 2, 2
- Phosphonate and phosphinate metabolism: 2, 2
- Arachidonic acid metabolism: 2, 1
- Chloroalkane and chloroalkene degradation: 2, 2
- Naphthalene degradation: 2, 2
- Aminobenzoate degradation: 2, 2
- Lipoic acid metabolism: 2, 1
- Primary bile acid biosynthesis: 2, 2
- Sphingolipid metabolism: 2, 1
- Glycosphingolipid biosynthesis - ganglio series: 2, 1
- Retinol metabolism: 2, 1
- Glycosaminoglycan degradation: 2, 1
- Fatty acid elongation: 1, 2
- Lysine degradation: 1, 2
- Biosynthesis of siderophore group nonribosomal peptides: 1, 1
- Benzoxazinoid biosynthesis: 1, 1
- Butirosin and neomycin biosynthesis: 1, 1
- Biosynthesis of vancomycin group antibiotics: 1, 1
- Tetracycline biosynthesis: 1, 4
- Aflatoxin biosynthesis: 1, 4
- Zeatin biosynthesis: 1, 1
- beta-Alanine metabolism: 1, 1
- Biosynthesis of ansamycins: 1, 1

Biomass reaction BIOMASS_REACTION: glycine + L-tyrosine zwitterion + L-aspartate(1-) + L-lysinium(1+) + L-threonine zwitterion + L-isoleucine zwitterion + L-leucine zwitterion + L-valine zwitterion + L-argininium(1+) + L-asparagine zwitterion + glutamate(1-) + L-glutamine zwitterion + L-proline + L-histidine zwitterion + L-alanine zwitterion + L-serine + L-cysteine zwitterion + L-methionine zwitterion + L-phenylalanine + L-tryptophan zwitterion + AMP + GMP(3-) + CMP + UMP(2-) + dAMP + dGMP(2-) + dCMP(2-) + dTMP + glycogen + ATP => ADP + phosphate + biomass